Cationic antimicrobial peptide (CAMP) resistance - Campylobacter coli FB1
KEGG pathway ccof01503
Organism: Campylobacter coli FB1 (Prokaryotes > Bacteria > Campylobacterota > Campylobacter)
Projected from a reference pathway through KEGG orthologs, so not all of it need apply to this organism.
Class: Human Diseases > Drug resistance: antimicrobial

Cationic antimicrobial peptides (CAMPs) play an important role in host defense against microbial infection and are key components of the innate immune response. These are found among all classes of life ranging from prokaryotes to humans. In addition to the natural peptides, thousands of synthetic variants have been produced. CAMPs weaken the integrity of the bacterial inner and outer membranes and subsequently kill bacterial cells. On the other hand, bacteria have developed a number of mechanisms against CAMPs. These resistance mechanisms include decreased affinity to CAMPs by substitution of anionic cell surface constituents with cationic molecules; biosynthesis and crosslinking of cell envelope components; external trapping mechanisms that bind or neutralize the CAMPs by direct secretion of proteins, or the release of CAMPs binding molecules from the host cell surface; membrane efflux pumps; and production of peptidases.

## Interactions and regulation (reference wiring, genes placed by orthology)
- Key: -> activation, -| inhibition, => induced expression, =| repressed expression, --- binding, -+- dissociation, ..> indirect effect, -/- lost interaction, ... state change.
- mdtE/czcB --- bepE/mdtC
- the complex of mdtE/czcB + bepE/mdtC --- VC76_05015 [tolC]
- lpxA -> KDO2-lipid A

## Genes
- eptA (VC76_01315): Phosphoethanolamine transferase EptA [K03760; EC 2.7.8.43]
- amiA (VC76_02980): N-acetylmuramoyl-L-alanine amidase AmiA precursor [K01448; EC 3.5.1.28]
- degP (VC76_06105): Periplasmic serine endoprotease DegP precursor [K04771; EC 3.4.21.107]
- mdtE (VC76_01930): Multidrug resistance protein MdtE precursor [K03585]
- czcB (VC76_05020): Cobalt-zinc-cadmium resistance protein CzcB [K03585]
- bepE (VC76_01925): Efflux pump membrane transporter BepE [K18138]
- mdtC (VC76_05025): Multidrug resistance protein MdtC [K18138]
- VC76_05015: Outer membrane efflux protein [K12340]
- lpxA (VC76_01390): Acyl-[acyl-carrier-protein]--UDP-N-acetylglucosamine O-acyltransferase [K00677; EC 2.3.1.129]
